A KEGG organism pathway
Organism: Treponema pallidum subsp. pallidum Nichols (Prokaryotes > Bacteria > Spirochaetota > Treponema)
The steps and any description are KEGG's general ones. This genome's genes are matched to them by orthology.

Reaction sequence 1
1. UMP <=> UDP. ATP + UMP <=> ADP + UDP (R00158, EC 2.7.4.22). Catalysed by uridylate kinase: TP_0099.
2. UDP <=> UTP. ATP + UDP <=> ADP + UTP (R00156, EC 2.7.4.6). Catalysed by nucleoside-diphosphate kinase: TP_1010.
3. UTP => CTP. ATP + UTP + Ammonia <=> ADP + Orthophosphate + CTP (R00571, EC 6.3.4.2). Catalysed by CTP synthase: TP_0305. Alternatively: ATP + UTP + L-Glutamine + H2O <=> ADP + Orthophosphate + CTP + L-Glutamate (R00573, EC 6.3.4.2). Catalysed by CTP synthase: TP_0305.
4. CTP <=> CDP. ATP + CDP <=> ADP + CTP (R00570, EC 2.7.4.6). Catalysed by nucleoside-diphosphate kinase: TP_1010.

Reaction sequence 2 (genes listed for only part of it)
1. Tetrahydrofolate => 5,10-Methylenetetrahydrofolate. 5,10-Methylenetetrahydrofolate + Glycine + H2O <=> Tetrahydrofolate + L-Serine (R00945, EC 2.1.2.1). Catalysed by glycine hydroxymethyltransferase: TP_0329.
2. 5,10-Methylenetetrahydrofolate <=> 5,10-Methenyltetrahydrofolate. 5,10-Methylenetetrahydrofolate + NADP+ <=> 5,10-Methenyltetrahydrofolate + NADPH (R01220, EC 1.5.1.5). Catalysed by methylenetetrahydrofolate dehydrogenase (NADP+) / methenyltetrahydrofolate cyclohydrolase: TP_0732.
3. 5,10-Methenyltetrahydrofolate <=> 10-Formyltetrahydrofolate. 5,10-Methenyltetrahydrofolate + H2O <=> 10-Formyltetrahydrofolate + H+ (R01655, EC 3.5.4.9). Catalysed by methylenetetrahydrofolate dehydrogenase (NADP+) / methenyltetrahydrofolate cyclohydrolase: TP_0732.
4. 10-Formyltetrahydrofolate => Tetrahydrofolate. Reaction R00943. No gene is listed for this step.

Reaction sequence 3 (genes listed for only part of it)
1. Pantothenate => D-4'-Phosphopantothenate. ATP + Pantothenate <=> ADP + D-4'-Phosphopantothenate (R03018, EC 2.7.1.33). Catalysed by type III pantothenate kinase: TP_0431.
2. D-4'-Phosphopantothenate => (R)-4'-Phosphopantothenoyl-L-cysteine. Reaction R04230 or R04231. No gene is listed for this step.
3. (R)-4'-Phosphopantothenoyl-L-cysteine => Pantetheine 4'-phosphate. Reaction R03269. No gene is listed for this step.
4. Pantetheine 4'-phosphate => Dephospho-CoA. ATP + Pantetheine 4'-phosphate <=> Diphosphate + Dephospho-CoA (R03035, EC 2.7.7.3). Catalysed by pantetheine-phosphate adenylyltransferase: TP_0283.
5. Dephospho-CoA => CoA. ATP + Dephospho-CoA <=> ADP + CoA (R00130, EC 2.7.1.24). Catalysed by dephospho-CoA kinase: TP_0296.

Reaction sequence 4 (genes listed for only part of it)
1. IMP => N6-(1,2-Dicarboxyethyl)-AMP. Reaction R01135. No gene is listed for this step.
2. N6-(1,2-Dicarboxyethyl)-AMP => AMP. Reaction R01083. No gene is listed for this step.
3. AMP => ADP. ATP + AMP <=> 2 ADP (R00127, EC 2.7.4.3). Catalysed by adenylate kinase: TP_0595.
4. ADP => ATP. ATP + NDP <=> ADP + Nucleoside triphosphate (R00331, EC 2.7.4.6). Catalysed by nucleoside-diphosphate kinase: TP_1010.

Further reactions
  L-Glutamate => L-Glutamyl-tRNA(Glu). tRNA(Glu) + L-Glutamate + ATP <=> L-Glutamyl-tRNA(Glu) + Diphosphate + AMP (R05578, EC 6.1.1.17). Catalysed by glutamyl-tRNA synthetase: TP_0673.
  Riboflavin => FMN. ATP + Riboflavin <=> ADP + FMN (R00549, EC 2.7.1.26). Catalysed by riboflavin kinase / FMN adenylyltransferase: TP_0888.
  FMN => FAD. ATP + FMN <=> Diphosphate + FAD (R00161, EC 2.7.7.2). Catalysed by riboflavin kinase / FMN adenylyltransferase: TP_0888.
  Adenylyl-[sulfur-carrier protein] => Thiocarboxy-[sulfur-carrier protein]. [Enzyme]-S-sulfanylcysteine + Adenylyl-[sulfur-carrier protein] + Reduced acceptor <=> AMP + Thiocarboxy-[sulfur-carrier protein] + [Enzyme]-cysteine + Acceptor (R07461, EC 2.8.1.4). Catalysed by tRNA uracil 4-sulfurtransferase: TP_0559.
  Nicotinate D-ribonucleotide => Deamino-NAD+. ATP + Nicotinate D-ribonucleotide <=> Diphosphate + Deamino-NAD+ (R03005, EC 2.7.7.18). Catalysed by nicotinate-nucleotide adenylyltransferase: TP_0741.
  Deamino-NAD+ => NAD+. ATP + Deamino-NAD+ + L-Glutamine + H2O <=> AMP + Diphosphate + NAD+ + L-Glutamate (R00257, EC 6.3.5.1). Catalysed by NAD+ synthase (glutamine-hydrolysing): TP_0780.
  Dihydropteroate => Dihydrofolate. ATP + Dihydropteroate + L-Glutamate <=> ADP + Orthophosphate + Dihydrofolate (R02237, EC 6.3.2.12, 6.3.2.17). Catalysed by dihydrofolate synthase / folylpolyglutamate synthase: TP_0340.
  Thiamine => Thiamin diphosphate. ATP + Thiamine <=> AMP + Thiamin diphosphate (R00619, EC 2.7.6.2). Catalysed by thiamine pyrophosphokinase: TP_0518.
  NAD+ => NADP+. ATP + NAD+ <=> ADP + NADP+ (R00104, EC 2.7.1.23). Catalysed by NAD+ kinase: TP_0441.
  Tetrahydrofolate <=> THF-L-glutamate. ATP + Tetrahydrofolate + L-Glutamate <=> ADP + Orthophosphate + THF-L-glutamate (R00942, EC 6.3.2.17). Catalysed by dihydrofolate synthase / folylpolyglutamate synthase: TP_0340.
  Pyridoxal <=> Pyridoxal phosphate. ATP + Pyridoxal <=> ADP + Pyridoxal phosphate (R00174, EC 2.7.1.35). Catalysed by pyridoxine kinase: TP_0115.
  L-Methionine => S-Adenosyl-L-methionine. Orthophosphate + Diphosphate + S-Adenosyl-L-methionine <=> ATP + L-Methionine + H2O (R00177, EC 2.5.1.6). Catalysed by S-adenosylmethionine synthetase: TP_0794.
  Nicotinate => Nicotinate D-ribonucleotide. Nicotinate D-ribonucleotide + Diphosphate + ADP + Orthophosphate <=> Nicotinate + 5-Phospho-alpha-D-ribose 1-diphosphate + ATP + H2O + H+ (R01724, EC 6.3.4.21). Catalysed by nicotinate phosphoribosyltransferase: TP_0628.
  Pyridoxine <=> Pyridoxine phosphate. ATP + Pyridoxine <=> ADP + Pyridoxine phosphate (R01909, EC 2.7.1.35). Catalysed by pyridoxine kinase: TP_0115.
  L-Cysteine => [Enzyme]-S-sulfanylcysteine. [Enzyme]-cysteine + L-Cysteine <=> [Enzyme]-S-sulfanylcysteine + L-Alanine (R07460, EC 2.8.1.7). Catalysed by cysteine desulfurase: TP_0863.
  THF-polyglutamate <=> THF-polyglutamate. ATP + THF-polyglutamate(n) + L-Glutamate <=> ADP + Orthophosphate + THF-polyglutamate(n+1) (R04241, EC 6.3.2.17). Catalysed by dihydrofolate synthase / folylpolyglutamate synthase: TP_0340.

The pathway described above: Biosynthesis of cofactors - Treponema pallidum subsp. pallidum Nichols
KEGG pathway tpa01240
Class: Pathway map

Modules complete in this genome
  Pyrimidine ribonucleotide biosynthesis, UMP => UDP/UTP,CDP/CTP (M00052)
